One subsystem of AGORA2 Streptococcus agalactiae GB00206, a genome-scale metabolic model of Streptococcus agalactiae GB00206, version 2.01: 14 reactions and 17 genes.

1. 5aizc decarboxylase, EC 4.1.1.21
   5-amino-1-(5-phospho-D-ribosyl)imidazole-4-carboxylate + H+ -> 5-amino-1-(5-phospho-D-ribosyl)imidazole + CO2  (cytosol)
   Genes: (SAG0316_RS119065 and SAG0316_RS119060) or SAG0316_RS119060 or SAG0316_RS119065

2. 5-Hydroxyisourate amidohydrolase
   5-Hydroxyisourate + H2O <-> 5-Hydroxy-2-oxo-4-ureido-2,5-dihydro-1H-imidazole-5-carboxylate + H+  (cytosol)
   Genes: SAG0316_RS120620 or WP_000275479.1

3. Adenosine Deaminase, EC 3.5.4.4
   Adenosine + H2O + H+ -> Inosine + Ammonium  (cytosol)
   Genes: WP_000189639.1 or SAG0316_RS113340

4. Purine-Nucleoside Phosphorylase (Inosine), EC 2.4.2.1, 2.4.2.15
   Inosine + phosphate <-> Hypoxanthine + alpha-D-Ribose 1-phosphate  (cytosol)
   Genes: (SAG0316_RS112975 or SAG0316_RS112985) or (deoD [WP_000022113.1] or WP_001866071.1 or WP_000173383.1)

5. Purine-Nucleoside Phosphorylase (Deoxyinosine), EC 2.4.2.1, 2.4.2.4
   Deoxyinosine + phosphate <-> 2-Deoxy-D-ribose 1-phosphate + Hypoxanthine  (cytosol)
   Genes: (SAG0316_RS112985 or SAG0316_RS112975) or (WP_000173383.1 or WP_001866071.1 or deoD [WP_000022113.1])

6. Purine-Nucleoside Phosphorylase (Deoxyadenosine), EC 2.4.2.1
   2-deoxyadenosine + phosphate <-> 2-Deoxy-D-ribose 1-phosphate + Adenine  (cytosol)
   Genes: (SAG0316_RS112975 or SAG0316_RS112985) or (deoD [WP_000022113.1] or WP_000173383.1 or WP_001866071.1)

7. Purine-Nucleoside Phosphorylase (Deoxyguanosine), EC 2.4.2.1, 2.4.2.4
   Deoxyguanosine + phosphate <-> 2-Deoxy-D-ribose 1-phosphate + Guanine  (cytosol)
   Genes: (SAG0316_RS112975 or SAG0316_RS112985) or (WP_001866071.1 or WP_000173383.1 or deoD [WP_000022113.1])

8. Guanine Deaminase, EC 3.5.4.3
   Guanine + H2O + H+ -> Ammonium + Xanthine  (cytosol)
   Genes: WP_000189639.1 or SAG0316_RS113340

9. Xanthine hydrolysis
   H2O + Xanthine <-> 5-Ureido-4-imidazole carboxylate + H+  (cytosol)
   Genes: SAG0316_RS117960

10. xanthine phosphoribosyltransferase, EC 2.4.2.22, 2.4.2.8
   5-Phospho-alpha-D-ribose 1-diphosphate + Xanthine -> Diphosphate + Xanthosine 5-phosphate  (cytosol)
   Genes: (hpt [WP_000892188.1] or SAG0316_RS116410) or (SAG0316_RS120440 or QOR44_RS05425 [WP_000770389.1])

11. Purine-Nucleoside Phosphorylase (Guanosine), EC 2.4.2.1, 2.4.2.15
   Guanosine + phosphate <-> Guanine + alpha-D-Ribose 1-phosphate  (cytosol)
   Genes: (SAG0316_RS112985 or SAG0316_RS112975) or (deoD [WP_000022113.1] or WP_000173383.1 or WP_001866071.1)

12. Purine nucleoside:orthophosphate ribosyltransferase
   Nebularine + phosphate <-> Purine + alpha-D-Ribose 1-phosphate  (cytosol)
   Genes: WP_001866071.1 or WP_000173383.1 or deoD [WP_000022113.1]

13. N-Formiminoglycine hydroxylase
   N-Formimidoylglycine <-> 4-Imidazolone + H2O + H+  (cytosol)
   Genes: SAG0316_RS117960

14. 5-Nucleotidase (IMP), EC 3.1.3.5, 3.1.3.99
   H2O + IMP -> Inosine + phosphate  (cytosol)
   Genes: SAG0316_RS112105

Genes: SAG0316_RS119065, SAG0316_RS119060, SAG0316_RS120620, WP_000275479.1, WP_000189639.1, SAG0316_RS113340, SAG0316_RS117960, SAG0316_RS112105, WP_001866071.1, WP_000173383.1, deoD, SAG0316_RS112975, SAG0316_RS112985, hpt, SAG0316_RS116410, SAG0316_RS120440, QOR44_RS05425

Subsystem: Purine catabolism